One subsystem of SRR9205925.asm1 (Gibbons-Lab/2021_microbiome_course_data), a genome-scale metabolic model of an organism or community that the file does not name: 20 reactions and 7 genes.
The model file names no subsystems; reactions are grouped by the subsystem or pathway that their identifiers have in BiGG, VMH, KEGG or MetaCyc, so a group may be only a fragment of its pathway.

1. DATP:cytidine 5'-phosphotransferase, EC 2.7.1.48
   Cytidine + DATP -> CMP + DADP + H+  (cytosol)
   Genes: k141_21_12
   KEGG R01548; MetaNetX MNXR97172

2. DATP:uridine 5'-phosphotransferase, EC 2.7.1.48
   DATP + Uridine -> DADP + H+ + UMP  (cytosol)
   Genes: k141_21_12
   KEGG R01549; MetaNetX MNXR97177

3. DCMP deaminase, EC 3.5.4.12
   DCMP + H2O + H+ -> DUMP + Ammonium  (cytosol)
   Genes: k141_121_77 or k141_23_38
   Rhea 22924, 22925; KEGG R01663; MetaNetX MNXR97185

4. DGTP:cytidine 5'-phosphotransferase, EC 2.7.1.48
   Cytidine + DGTP -> CMP + DGDP + H+  (cytosol)
   Genes: k141_21_12
   KEGG R02091; MetaNetX MNXR97326

5. DGTP:uridine 5'-phosphotransferase, EC 2.7.1.48
   DGTP + Uridine -> DGDP + H+ + UMP  (cytosol)
   Genes: k141_21_12
   KEGG R01880; MetaNetX MNXR97351

6. Dihydropyrimidinase, EC 3.5.2.2
   5,6-dihydrouracil + H2O -> N-Carbamoyl-beta-alanine + H+  (cytosol)
   Rhea 16121, 16122; KEGG R02269; MetaNetX MNXR97432

7. Beta-ureidopropionase, EC 3.5.1.6
   N-Carbamoyl-beta-alanine + H2O + 2 H+ -> Beta-Alanine + CO2 + Ammonium  (cytosol)
   Genes: k141_35_142
   Rhea 11184, 11185; KEGG R00905; MetaNetX MNXR96347

8. DTTP:cytidine 5'-phosphotransferase, EC 2.7.1.48
   Cytidine + DTTP -> CMP + DTDP + H+  (cytosol)
   Genes: k141_21_12
   KEGG R02096; MetaNetX MNXR97808

9. DTTP:uridine 5'-phosphotransferase, EC 2.7.1.48
   DTTP + Uridine -> DTDP + H+ + UMP  (cytosol)
   Genes: k141_21_12
   KEGG R02097; MetaNetX MNXR97811

10. RNTR3_2
   CTP + Reduced FMN -> DCTP + FMN C17H19N4O9P + H2O  (cytosol)
   Genes: k141_133_39

11. DCTP:cytidine 5'-phosphotransferase, EC 2.7.1.48
   Cytidine + DCTP -> CMP + DCDP + H+  (cytosol)
   Genes: k141_21_12
   KEGG R02371; MetaNetX MNXR97200

12. DCTP:uridine 5'-phosphotransferase, EC 2.7.1.48
   DCTP + Uridine -> DCDP + H+ + UMP  (cytosol)
   Genes: k141_21_12
   KEGG R02327; MetaNetX MNXR97206

13. RNTR4_2
   Reduced FMN + UTP -> DUTP + FMN C17H19N4O9P + H2O  (cytosol)
   Genes: k141_133_39

14. DUTP:cytidine 5'-phosphotransferase, EC 2.7.1.48
   Cytidine + DUTP <-> CMP + DUDP + H+  (cytosol)
   Genes: k141_21_12
   KEGG R02372; MetaNetX MNXR97821

15. DUTP:uridine 5'-phosphotransferase, EC 2.7.1.48
   DUTP + Uridine -> DUDP + H+ + UMP  (cytosol)
   Genes: k141_21_12
   KEGG R02332; MetaNetX MNXR97823

16. UTP:cytidine 5'-phosphotransferase, EC 2.7.1.48
   Cytidine + UTP -> CMP + H+ + UDP  (cytosol)
   Genes: k141_21_12
   KEGG R00516; MetaNetX MNXR105173

17. UTP:uridine 5'-phosphotransferase, EC 2.7.1.48
   Uridine + UTP -> H+ + UDP + UMP  (cytosol)
   Genes: k141_21_12
   KEGG R00967; MetaNetX MNXR105177

18. ITP:cytidine 5'-phosphotransferase, EC 2.7.1.48
   Cytidine + ITP -> CMP + H+ + IDP  (cytosol)
   Genes: k141_21_12 or k141_89_80
   KEGG R00962; MetaNetX MNXR100885

19. Pyruvate kinase(5), EC 2.7.1.40
   H+ + IDP + Phosphoenolpyruvate -> ITP + Pyruvate  (cytosol)
   Genes: k141_94_83
   KEGG R00724; MetaNetX MNXR103374

20. Uridine kinase (ITP:Uridine), EC 2.7.1.48
   ITP + Uridine -> H+ + IDP + UMP  (cytosol)
   Genes: k141_21_12 or k141_89_80
   KEGG R00970; MetaNetX MNXR105164

Subsystem: Pyrimidine metabolism